# Cardiolipin Biosynthesis CL(20:3(11Z,14Z,17Z)/18:4(6Z,9Z,12Z,15Z)/18:4(6Z,9Z,12Z,15Z)/20:3(11Z,14Z,17Z)) (SMP0707150)

Organism: Rattus norvegicus
Category: Metabolite Pathway / Metabolic

## Description
Cardiolipin (CL) is an important component of the inner mitochondrial membrane where it constitutes about 20% of the total lipid composition. It is essential for the optimal function of numerous enzymes that are involved in mitochondrial energy metabolism (Wikipedia). Cardiolipin biosynthesis occurs mainly in the mitochondria, but there also exists an alternative synthesis route for CDP-diacylglycerol that takes place in the endoplasmic reticulum. This second route may supplement this pathway. All membrane-localized enzymes are coloured dark green in the image. First, dihydroxyacetone phosphate (or glycerone phosphate) from glycolysis is used by the cytosolic enzyme glycerol-3-phosphate dehydrogenase [NAD(+)] to synthesize sn-glycerol 3-phosphate. Second, the mitochondrial outer membrane enzyme glycerol-3-phosphate acyltransferase esterifies an acyl-group to the sn-1 position of sn-glycerol 3-phosphate to form 1-acyl-sn-glycerol 3-phosphate (lysophosphatidic acid or LPA). Third, the enzyme 1-acyl-sn-glycerol-3-phosphate acyltransferase converts LPA into phosphatidic acid (PA or 1,2-diacyl-sn-glycerol 3-phosphate) by esterifying an acyl-group to the sn-2 position of the glycerol backbone. PA is then transferred to the inner mitochondrial membrane to continue cardiolipin synthesis. Fourth, magnesium-dependent phosphatidate cytidylyltransferase catalyzes the conversion of PA into CDP-diacylglycerol. Fifth, CDP-diacylglycerol--glycerol-3-phosphate 3-phosphatidyltransferase synthesizes phosphatidylglycerophosphate (PGP). Sixth, phosphatidylglycerophosphatase and protein-tyrosine phosphatase dephosphorylates PGP to form phosphatidylglycerol (PG). Last, cardiolipin synthase catalyzes the synthesis of cardiolipin by transferring a phosphatidyl group from a second CDP-diacylglycerol to PG. It requires a divalent metal cation cofactor.

## References
PMID 15057822, PMID 22673903, PMID 15489334, PMID 15632090